Reactions with no subsystem in an organism that the file does not name (part 1 of 7)
Subsystem of OptFlux repository model iBsu1103, a genome-scale metabolic model of an organism that the file does not name. It holds 1437 reactions and 1108 genes.

reaction | equation | compartment | EC | gene rule | PMID
PIt8 | Phosphate [extracellular] + 3 Na+ [extracellular] ⇌ Phosphate [cytosol] + 3 Na+ [cytosol] | several | 2.A.58.-.- | peg.2545 | -
glucarate transport in via proton symport | H+ [extracellular] + D-Glucarate [extracellular] ⇌ H+ [cytosol] + D-Glucarate [cytosol] | several | 2.A.3.1.- | peg.249 | -
D-glucarate hydro-lyase | D-Glucarate → H2O + 2-Dehydro-3-deoxy-D-glucarate | cytosol | 4.2.1.40 | peg.250 | -
D-Glucarate hydro-lyase | D-Glucarate → H2O + 5-Dehydro-4-deoxy-D-glucarate | cytosol | 4.2.1.40 | peg.250 | -
5-Dehydro-4-deoxy-D-glucarate hydro-lyase (decarboxylating) | H+ + 5-Dehydro-4-deoxy-D-glucarate → H2O + CO2 + 2,5-Dioxopentanoate | cytosol | 4.2.1.41 | peg.247 | -
2,5-dioxopentanoate:NADP+ 5-oxidoreductase | H2O + NADP + 2,5-Dioxopentanoate ⇌ NADPH + 2-Oxoglutarate + 2 H+ | cytosol | 1.2.1.26 | peg.248 | -
4-Hydroxy-L-glutamate:2-oxoglutarate aminotransferase | 2-Oxoglutarate + 4-Hydroxy-L-glutamate ⇌ L-Glutamate + 4-Hydroxy-2-oxoglutarate | cytosol | 2.6.1.23 | (peg.3775) or (peg.2241) | -
L-Isoleucine:2-oxoglutarate aminotransferase | L-Glutamate + 3MOP → 2-Oxoglutarate + L-Isoleucine | cytosol | 2.6.1.42 | (peg.240) or (peg.3860) | -
3-Phosphoserine:2-oxoglutarate aminotransferase | 2-Oxoglutarate + phosphoserine ⇌ L-Glutamate + 3-Phosphonooxypyruvate | cytosol | 2.6.1.52 | peg.1002 | -
GLUt4i | L-Glutamate [extracellular] + Na+ [extracellular] ⇌ L-Glutamate [cytosol] + Na+ [cytosol] | several | - | (peg.913) or (peg.1022) | -
L-1-Pyrroline-5-carboxylate:NAD+ oxidoreductase | 2 H2O + NAD + 1-Pyrroline-5-carboxylate ⇌ NADH + L-Glutamate + H+ | cytosol | 1.5.1.12 | (peg.322) or (peg.3784) | -
ATP:L-glutamate 5-phosphotransferase | ATP + L-Glutamate + H+ ⇌ ADP + L-Glutamyl 5-phosphate | cytosol | 2.7.2.11 | (peg.1314) or (peg.1851) | -
L-Glutamate-5-semialdehyde:NADP+ 5-oxidoreductase (phosphorylationg) | NADPH + L-Glutamyl 5-phosphate → NADP + Phosphate + L-Glutamate5-semialdehyde | cytosol | 1.2.1.41 | peg.1315 | -
L-Ornithine:2-oxo-acid aminotransferase | 2-Oxoglutarate + Ornithine ⇌ L-Glutamate + L-Glutamate5-semialdehyde | cytosol | 2.6.1.13 | peg.4040 | -
Protein synthesis (B. subtilis) | 0.4928 L-Glutamate + 0.7723 Glycine + 0.5051 L-Alanine + 0.6114 L-Lysine + 0.2801 L-Aspartate + 0.3653 L-Arginine + 0.4928 L-Glutamine + 0.4091 L-Serine + 0.2145 L-Methionine + 0.1028 L-Tryptophan + 0.3329 L-Phenylalanine + 0.2097 L-Tyrosine + 0.1073 L-Cysteine + 0.6555 L-Leucine + 0.1546 L-Histidine + 0.3041 L-Proline + 0.2801 L-Asparagine + 0.5807 L-Valine + 0.3526 L-Threonine + 0.5107 L-Isoleucine ⇌ Protein | cytosol | - | (peg.103 and peg.119 and peg.116 and peg.117 and peg.128 and peg.131 and peg.4056 and peg.104 and peg.105 and peg.149 and peg.126 and peg.135 and peg.123 and peg.144 and peg.132 and peg.1606 and peg.2888 and peg.2799 and peg.121 and peg.118 and peg.127 and peg.2797 and peg.1584 and peg.124 and peg.134 and peg.3714 and peg.1510 and peg.2494 and peg.99 and peg.4112 and peg.2889 and peg.140 and peg.1652 and peg.122 and peg.2969 and peg.133 and peg.4097 and peg.111 and peg.130 and peg.150 and peg.115 and peg.142 and peg.110 and peg.141 and peg.129 and peg.1671 and peg.1601 and peg.125 and peg.4095 and peg.120 and peg.2558 and peg.2544 and peg.2743 and peg.3740 and peg.2240 and peg.2758 and peg.94 and peg.92 and peg.2530 and peg.2529 and peg.2759 and peg.1545 and peg.3035 and peg.82 and peg.38 and peg.2867 and peg.2866 and peg.1660 and peg.13 and peg.1143 and peg.2970 and peg.2812 and peg.669 and peg.670 and peg.668 and peg.1575 and peg.67 and peg.3762) or (peg.103 and peg.119 and peg.116 and peg.117 and peg.128 and peg.131 and peg.4056 and peg.104 and peg.105 and peg.149 and peg.126 and peg.135 and peg.123 and peg.144 and peg.132 and peg.1606 and peg.2888 and peg.2799 and peg.121 and peg.118 and peg.127 and peg.2797 and peg.1584 and peg.124 and peg.134 and peg.3714 and peg.1510 and peg.2494 and peg.99 and peg.4112 and peg.2889 and peg.140 and peg.1652 and peg.122 and peg.2969 and peg.133 and peg.4097 and peg.111 and peg.130 and peg.150 and peg.115 and peg.142 and peg.110 and peg.141 and peg.129 and peg.1671 and peg.1601 and peg.125 and peg.4095 and peg.120 and peg.2558 and peg.2544 and peg.2743 and peg.3740 and peg.2240 and peg.2758 and peg.94 and peg.92 and peg.2530 and peg.2529 and peg.2759 and peg.1545 and peg.3035 and peg.82 and peg.38 and peg.2867 and peg.2866 and peg.1660 and peg.13 and peg.1143 and peg.2970 and peg.2812 and peg.669 and peg.670 and peg.668 and peg.1575 and peg.67 and peg.2898) | -
Biomass | 105 H2O + 105.003 ATP + 0.01822 NAD + 0.0002367 NADPH + 0.001053 NADP + 0.000127618 CoA + 0.0008548 PPi + 0.005253 AMP + 0.0002215 GDP + 0.0004883 GTP + 0.001153 CMP + 0.0006105 CTP + 0.002983 Ca2+ + 0.0002924 CDP + 0.0005939 GMP + 0.000206831 10-Formyltetrahydrofolate + 0.6576 K+ + 0.09474 Mg + 0.003209 fe3 + 0.00014977 mql7 + 0.026 DNA + 0.0655 mRNA + 0.5284 Protein + 0.000273109 ACP + 0.2242 Cell wall of B. subtilis + 0.0304 Lipoteichoic acid content + 0.076 Lipid composition of B. subtilis → 104.997 ADP + 104.987 Phosphate + Biomass + 0.000273109 apo-ACP | cytosol | - | (MANUAL) or (OPEN) or (PROBLEM) | -
CoA:apo-[acyl-carrier-protein] pantetheinephosphotransferase | CoA + apo-ACP ⇌ Adenosine 3-5-bisphosphate + ACP | cytosol | 2.7.8.7 | peg.462 and peg.1594 | -
Adenosine 3',5'-bisphosphate 3'(2')-phosphohydrolase | H2O + Adenosine 3-5-bisphosphate → Phosphate + AMP + H+ | cytosol | 3.1.3.7 | (MANUAL) or (OPEN) or (PROBLEM) | -
2-methylpropionyl-CoA:[acyl-carrier-protein] transferase | Isobutyryl-CoA + ACP ⇌ CoA + isobutyryl-ACP | cytosol | 2.3.1.0 | peg.1592 | -
2-methylpropionyl-ACP:malonyl-[acyl-carrier-protein] C-acyltransferase (decarboxylating) | H+ + Malonyl-acyl-carrierprotein- + isobutyryl-ACP → CO2 + ACP + 4-methyl-3-oxo-pentanoyl-ACP | cytosol | 2.3.1.0 | (peg.1134 and peg.1135) or (peg.1017 and peg.1135) | -
3-methylbutanoyl-CoA:[acyl-carrier-protein] transferase | Isovaleryl-CoA + ACP ⇌ CoA + isovaleryl-ACP | cytosol | 2.3.1.0 | peg.1592 | -
3-methylbutanoyl-ACP:malonyl-[acyl-carrier-protein] C-acyltransferase (decarboxylating) | H+ + Malonyl-acyl-carrierprotein- + isovaleryl-ACP → CO2 + ACP + 5-methyl-3-oxo-hexanoyl-ACP | cytosol | 2.3.1.0 | (peg.1134 and peg.1135) or (peg.1017 and peg.1135) | -
14-methyl-pentadecanoyl-ACP:[acyl-carrier-protein] transferase | CoA + 14-methyl-pentadecanoyl-ACP ⇌ fa6coa + ACP | cytosol | 2.3.1.0 | peg.1592 | -
isohexadecanoyl-1-acylglycerol-3-phosphate O-acyltransferase | fa6coa + 1-isohexadecanoyl-sn-glycerol 3-phosphate → CoA + 1,2-diisohexadecanoyl-sn-glycerol 3-phosphate | cytosol | 2.3.1.51 | peg.954 | -
isohexadecanoyl-phosphatidic acid phosphatase | H2O + 1,2-diisohexadecanoyl-sn-glycerol 3-phosphate → Phosphate + H+ + 1,2-Diisohexadecanoyl-sn-glycerol | cytosol | 3.1.3.4 | peg.2534 | -
isohexadecanoyl-UDP-glucosyltransferase (monoglucosyl) | UDP-glucose + 1,2-Diisohexadecanoyl-sn-glycerol ⇌ UDP + Monoglucosyl-1,2 diisohexadecanoylglycerol | cytosol | - | peg.1337 | -
Lipid composition reaction (B. subtilis) | 0.01816 phosphatidylethanolamine ditetradecanoyl + 0.07327 phosphatidylethanolamine dihexadecanoyl + 0.02483 phosphatidylethanolamine dioctadecanoyl + 0.005699 Phosphatidylglycerol ditetradecanoyl + 0.02308 Phosphatidylglycerol dihexadecanoyl + 0.007846 Phosphatidylglycerol dioctadecanoyl + 0.05369 Diisoheptadecanoylphosphatidylethanolamine + 0.1262 Dianteisoheptadecanoylphosphatidylethanolamine + 0.008684 Diisotetradecanoylphosphatidylethanolamine + 0.1459 Diisopentadecanoylphosphatidylethanolamine + 0.2473 Dianteisopentadecanoylphosphatidylethanolamine + 0.0341 Diisohexadecanoylphosphatidylethanolamine + 0.008709 Triglucosyl-1,2 dipalmitoylglycerol + 0.002095 Triglucosyl-1,2 dimyristoylglycerol + 0.003029 Triglucosyl-1,2 distearoylglycerol + 0.006468 Triglucosyl-1,2 diisoheptadecanoylglycerol + 0.0152 Triglucosyl-1,2 dianteisoheptadecanoylglycerol + 0.001002 Triglucosyl-1,2 diisotetradecanoylglycerol + 0.0171 Triglucosyl-1,2 diisopentadecanoylglycerol + 0.02897 Triglucosyl-1,2 dianteisopentadecanoylglycerol + 0.004053 Triglucosyl-1,2 diisohexadecanoylglycerol + 0.01694 Diisoheptadecanoylphosphatidylglycerol + 0.03982 Dianteisoheptadecanoylphosphatidylglycerol + 0.002726 Diisotetradecanoylphosphatidylglycerol + 0.04589 Diisopentadecanoylphosphatidylglycerol + 0.07776 Dianteisopentadecanoylphosphatidylglycerol + 0.01074 Diisohexadecanoylphosphatidylglycerol + 0.01447 Diglucosyl-1,2 dipalmitoylglycerol + 0.003517 Diglucosyl-1,2 dimyristoylglycerol + 0.004989 Diglucosyl-1,2 distearoylglycerol + 0.0107 Diglucosyl-1,2 diisoheptadecanoylglycerol + 0.02515 Diglucosyl-1,2 dianteisoheptadecanoylglycerol + 0.001682 Diglucosyl-1,2 diisotetradecanoylglycerol + 0.02855 Diglucosyl-1,2 diisopentadecanoylglycerol + 0.04838 Diglucosyl-1,2 dianteisopentadecanoylglycerol + 0.006735 Diglucosyl-1,2 diisohexadecanoylglycerol + 0.01119 Monoglucosyl-1,2 dipalmitoylglycerol + 0.00276 Monoglucosyl-1,2 dimyristoylglycerol + 0.003807 Monoglucosyl-1,2 distearoylglycerol + 0.008216 Monoglucosyl-1,2 diisoheptadecanoylglycerol + 0.01931 Monoglucosyl-1,2 dianteisoheptadecanoylglycerol + 0.00132 Monoglucosyl-1,2 diisotetradecanoylglycerol + 0.02224 Monoglucosyl-1,2 diisopentadecanoylglycerol + 0.03768 Monoglucosyl-1,2 dianteisopentadecanoylglycerol + 0.005208 Monoglucosyl-1,2 diisohexadecanoylglycerol + 0.002845 Palmitoyllysylphophatidylglycerol + 0.0006934 Myristoyllysylphophatidylglycerol + 0.0009777 Stearoyllysylphophatidylglycerol + 0.0021 Isoheptadecanoyllysylphophatidylglycerol + 0.004935 Anteisoheptadecanoyllysylphophatidylglycerol + 0.0003316 Isotetradecanoyllysylphophatidylglycerol + 0.005621 Isopentadecanoyllysylphophatidylglycerol + 0.009523 Anteisopentadecanoyllysylphophatidylglycerol + 0.001324 Isohexadecanoyllysylphophatidylglycerol + 0.0005977 Palmitoylcardiolipin (B. subtilis) + 0.0001484 Myristoylcardiolipin (B. subtilis) + 0.0002022 Stearoylcardiolipin (B. subtilis) + 0.0004375 Isoheptadecanoylcardiolipin (B. subtilis) + 0.001028 Anteisoheptadecanoylcardiolipin (B. subtilis) + 0.001192 Isopentadecanoylcardiolipin (B. subtilis) + 0.002019 Anteisopentadecanoylcardiolipin (B. subtilis) + 0.0002781 Isohexadecanoylcardiolipin (B. subtilis) ⇌ Lipid composition of B. subtilis | cytosol | - | (MANUAL) or (OPEN) or (PROBLEM) | -
isohexadecanoyl-UDP-glucosyltransferase (diglucosyl) | UDP-glucose + Monoglucosyl-1,2 diisohexadecanoylglycerol ⇌ UDP + Diglucosyl-1,2 diisohexadecanoylglycerol | cytosol | - | peg.2198 | -
isohexadecanoyl-UDP-glucosyltransferase (triglucosyl) | UDP-glucose + Diglucosyl-1,2 diisohexadecanoylglycerol ⇌ UDP + Triglucosyl-1,2 diisohexadecanoylglycerol | cytosol | - | (MANUAL) or (OPEN) or (PROBLEM) | -
isohexadecanoyl-lipoteichoic acid synthesis (n=24), linked, unsubstituted | 24 CDPglycerol + Diglucosyl-1,2 diisohexadecanoylglycerol ⇌ 24 CMP + Isohexadecanoyllipoteichoic acid (n=24), linked, unsubstituted | cytosol | 2.7.8.12 | peg.3579 | -
isohexadecanoyl-lipoteichoic acid synthesis (n=24), unlinked, D-alanine substituted | 24 ATP + 24 D-Alanine + Isohexadecanoyllipoteichoic acid (n=24), linked, unsubstituted → 24 PPi + 24 AMP + Isohexadecanoyllipoteichoic acid (n=24), linked, D-alanine substituted | cytosol | - | peg.3558 | -
Lipoteichoic acid biosynthesis | 0.004866 Palmitoyllipoteichoic acid (n=24), linked, unsubstituted + 0.001122 Myristoyllipoteichoic acid (n=24), linked, unsubstituted + 0.001761 Stearoyllipoteichoic acid (n=24), linked, unsubstituted + 0.003687 Isoheptadecanoyllipoteichoic acid (n=24), linked, unsubstituted + 0.008667 Anteisoheptadecanoyllipoteichoic acid (n=24), linked, unsubstituted + 0.0005365 Isotetradecanoyllipoteichoic acid (n=24), linked, unsubstituted + 0.009356 Isopentadecanoyllipoteichoic acid (n=24), linked, unsubstituted + 0.01585 Anteisopentadecanoyllipoteichoic acid (n=24), linked, unsubstituted + 0.002264 Isohexadecanoyllipoteichoic acid (n=24), linked, unsubstituted + 0.002269 Palmitoyllipoteichoic acid (n=24), linked, glucose substituted + 0.0005201 Myristoyllipoteichoic acid (n=24), linked, glucose substituted + 0.0008257 Stearoyllipoteichoic acid (n=24), linked, glucose substituted + 0.001724 Isoheptadecanoyllipoteichoic acid (n=24), linked, glucose substituted + 0.004053 Anteisoheptadecanoyllipoteichoic acid (n=24), linked, glucose substituted + 0.0002488 Isotetradecanoyllipoteichoic acid (n=24), linked, glucose substituted + 0.00435 Isopentadecanoyllipoteichoic acid (n=24), linked, glucose substituted + 0.00737 Anteisopentadecanoyllipoteichoic acid (n=24), linked, glucose substituted + 0.001056 Isohexadecanoyllipoteichoic acid (n=24), linked, glucose substituted + 0.002032 Palmitoyllipoteichoic acid (n=24), linked, N-acetyl-D-glucosamine + 0.0004655 Myristoyllipoteichoic acid (n=24), linked, N-acetyl-D-glucosamine + 0.0007401 Stearoyllipoteichoic acid (n=24), linked, N-acetyl-D-glucosamine + 0.001545 Isoheptadecanoyllipoteichoic acid (n=24), linked, N-acetyl-D-glucosamine + 0.003631 Anteisoheptadecanoyllipoteichoic acid (n=24), linked, N-acetyl-D-glucosamine + 0.0002227 Isotetradecanoyllipoteichoic acid (n=24), linked, N-acetyl-D-glucosamine + 0.003895 Isopentadecanoyllipoteichoic acid (n=24), linked, N-acetyl-D-glucosamine + 0.006599 Anteisopentadecanoyllipoteichoic acid (n=24), linked, N-acetyl-D-glucosamine + 0.0009457 Isohexadecanoyllipoteichoic acid (n=24), linked, N-acetyl-D-glucosamine + 0.006441 Palmitoyllipoteichoic acid (n=24), linked, D-alanine substituted + 0.00148 Myristoyllipoteichoic acid (n=24), linked, D-alanine substituted + 0.002339 Stearoyllipoteichoic acid (n=24), linked, D-alanine substituted + 0.004889 Isoheptadecanoyllipoteichoic acid (n=24), linked, D-alanine substituted + 0.01149 Anteisoheptadecanoyllipoteichoic acid (n=24), linked, D-alanine substituted + 0.0007078 Isotetradecanoyllipoteichoic acid (n=24), linked, D-alanine substituted + 0.01236 Isopentadecanoyllipoteichoic acid (n=24), linked, D-alanine substituted + 0.02094 Anteisopentadecanoyllipoteichoic acid (n=24), linked, D-alanine substituted + 0.002997 Isohexadecanoyllipoteichoic acid (n=24), linked, D-alanine substituted ⇌ Lipoteichoic acid content | cytosol | - | (MANUAL) or (OPEN) or (PROBLEM) | -
isohexadecanoyl-lipoteichoic acid synthesis (n=24), linked, N-acetylglucosamine substituted | 24 UDP-N-acetylglucosamine + Isohexadecanoyllipoteichoic acid (n=24), linked, unsubstituted ⇌ 24 UDP + Isohexadecanoyllipoteichoic acid (n=24), linked, N-acetyl-D-glucosamine | cytosol | 2.7.8.- | peg.3559 | -
isohexadecanoyl-lipoteichoic acid synthesis (n=24), linked, glucose substituted | 24 UDP-glucose + Isohexadecanoyllipoteichoic acid (n=24), linked, unsubstituted ⇌ 24 UDP + Isohexadecanoyllipoteichoic acid (n=24), linked, glucose substituted | cytosol | 2.4.1.52 | peg.3580 | -
isohexadecanoyl-Diacylglycerol kinase | ATP + 1,2-Diisohexadecanoyl-sn-glycerol ⇌ ADP + 1,2-diisohexadecanoyl-sn-glycerol 3-phosphate | cytosol | 2.7.1.107 | peg.2534 | -
isohexadecanoyl-phosphatidate cytidylyltransferase | CTP + 1,2-diisohexadecanoyl-sn-glycerol 3-phosphate ⇌ PPi + CDP-1,2-diisohexadecanoylglycerol | cytosol | 2.7.7.41 | peg.1657 | -
isohexadecanoyl-CDPdiacylglycerol:sn-glycerol-3-phosphate 3-phosphatidyltransferase | Glycerol-3-phosphate + CDP-1,2-diisohexadecanoylglycerol ⇌ CMP + Diisohexadecanoylphosphatidylglycerophosphate | cytosol | 2.7.8.5 | peg.1695 | -
isohexadecanoyl-Phosphatidylglycerophosphate phosphohydrolase | H2O + Diisohexadecanoylphosphatidylglycerophosphate → Phosphate + H+ + Diisohexadecanoylphosphatidylglycerol | cytosol | 3.1.3.27 | (MANUAL) or (OPEN) or (PROBLEM) | -
isohexadecanoyl-cardiolipin synthase | 2 Diisohexadecanoylphosphatidylglycerol ⇌ Glycerol + Isohexadecanoylcardiolipin (B. subtilis) | cytosol | - | (peg.3666) or (peg.3731) | -
isopentadecanoyl-cardiolipin synthase | 2 Diisopentadecanoylphosphatidylglycerol ⇌ Glycerol + Isopentadecanoylcardiolipin (B. subtilis) | cytosol | - | (peg.3666) or (peg.3731) | -
isotetradecanoyl-cardiolipin synthase | 2 Diisotetradecanoylphosphatidylglycerol ⇌ Glycerol + Isotetradecanoylcardiolipin (B. subtilis) | cytosol | - | (peg.3666) or (peg.3731) | -
palmitoyl-cardiolipin synthase | 2 Phosphatidylglycerol dihexadecanoyl ⇌ Glycerol + Palmitoylcardiolipin (B. subtilis) | cytosol | - | (peg.3666) or (peg.3731) | -
isoheptadecanoyl-cardiolipin synthase | 2 Diisoheptadecanoylphosphatidylglycerol ⇌ Glycerol + Isoheptadecanoylcardiolipin (B. subtilis) | cytosol | - | (peg.3666) or (peg.3731) | -
Glycerophosphodiester phosphodiesterase (Glycerophosphoglycerol) | H2O + Glycerophosphoglycerol ⇌ Glycerol-3-phosphate + Glycerol | cytosol | 3.1.4.46 | (peg.214) or (peg.962) or (peg.2422) | -
Phosphatidylglycerol synthase (n-C18:0) | Glycerol-3-phosphate + CDP-1,2-dioctadecanoylglycerol ⇌ CMP + Phosphatidylglycerophosphate dioctadecanoyl | cytosol | 2.7.8.5 | peg.1695 | -
phosphatidylglycerol phosphate phosphatase (n-C18:0) | H2O + Phosphatidylglycerophosphate dioctadecanoyl → Phosphate + H+ + Phosphatidylglycerol dioctadecanoyl | cytosol | 3.1.3.27 | (MANUAL) or (OPEN) or (PROBLEM) | -
stearoyl-lysylphosphatidylglycerol synthesis | ATP + L-Lysine + H+ + Phosphatidylglycerol dioctadecanoyl → PPi + AMP + Stearoyllysylphophatidylglycerol | cytosol | - | (MANUAL) or (OPEN) or (PROBLEM) | -
stearoyl-cardiolipin synthase | 2 Phosphatidylglycerol dioctadecanoyl ⇌ Glycerol + Stearoylcardiolipin (B. subtilis) | cytosol | - | (peg.3666) or (peg.3731) | -
anteisoheptadecanoyl-cardiolipin synthase | 2 Dianteisoheptadecanoylphosphatidylglycerol ⇌ Glycerol + Anteisoheptadecanoylcardiolipin (B. subtilis) | cytosol | - | (peg.3666) or (peg.3731) | -
anteisopentadecanoyl-cardiolipin synthase | 2 Dianteisopentadecanoylphosphatidylglycerol ⇌ Glycerol + Anteisopentadecanoylcardiolipin (B. subtilis) | cytosol | - | (peg.3666) or (peg.3731) | -
Glycerol:NAD+ oxidoreductase | NAD + Glycerol ⇌ NADH + H+ + D-Glyceraldehyde | cytosol | 1.1.1.1 | (peg.2704) or (peg.1847) or (peg.1032) | -
D-Fructose 1-phosphate D-glyceraldehyde-3-phosphate-lyase | D-fructose-1-phosphate ⇌ Glycerone-phosphate + D-Glyceraldehyde | cytosol | 4.1.2.13 | peg.3719 | -
quinolinate synthase | Glycerone-phosphate + Iminoaspartate → 2 H2O + Phosphate + H+ + Quinolinate | cytosol | 2.5.1.72 | peg.2788 | -
Nicotinate-nucleotide:pyrophosphate phosphoribosyltransferase | 2 H+ + PRPP + Quinolinate → CO2 + PPi + Nicotinate ribonucleotide | cytosol | 2.4.2.19 | peg.2789 | -
ATP:nicotinamide-nucleotide adenylyltransferase | ATP + Nicotinate ribonucleotide ⇌ PPi + Deamido-NAD | cytosol | 2.7.7.1 | peg.2567 | -
Deamino-NAD+:ammonia ligase (AMP-forming) | ATP + NH3 + Deamido-NAD → NAD + PPi + AMP | cytosol | 6.3.1.5 | peg.314 | -
Nicotinate D-ribonucleotide:pyrophosphate phosphoribosyltransferase | PPi + Nicotinate ribonucleotide ⇌ H+ + PRPP + Niacin | cytosol | 2.4.2.11 | peg.3178 | -
5-Phosphoribosylamine:pyrophosphate phosphoribosyltransferase | H2O + L-Glutamine + PRPP → PPi + L-Glutamate + 5-Phosphoribosylamine | cytosol | 2.4.2.14 | peg.650 | -
N-Formyl-L-glutamate amidohydrolase | H2O + N-Formyl-L-glutamate ⇌ L-Glutamate + Formate | cytosol | 3.5.1.68 | (peg.1458) or (peg.1574) | -
L-Glutamate:ammonia ligase (ADP-forming) | ATP + NH3 + L-Glutamate → ADP + Phosphate + L-Glutamine + H+ | cytosol | 6.3.1.2 | peg.1750 | -
5'-Phosphoribosylformylglycinamide:L-glutamine amido-ligase | H2O + ATP + L-Glutamine + N-Formyl-GAR → ADP + Phosphate + L-Glutamate + H+ + 5'-Phosphoribosylformylglycinamidine | cytosol | 6.3.5.3 | peg.647 and peg.648 and peg.649 | -
L-Glutamate racemase | L-Glutamate ⇌ D-Glutamate | cytosol | 5.1.1.3 | peg.2842 | -
D-glutamate transport in via proton symport | H+ [extracellular] + D-Glutamate [extracellular] ⇌ H+ [cytosol] + D-Glutamate [cytosol] | several | - | (BIOLOGIN) or (OPEN) or (PROBLEM) | -
UDP-N-acetylmuramoyl-L-alanine:D-glutamate ligase(ADP-forming) | ATP + D-Glutamate + UDP-N-acetylmuramoyl-L-alanine → ADP + Phosphate + H+ + UDP-N-acetylmuramoyl-L-alanyl-D-glutamate | cytosol | 6.3.2.9 | peg.1522 | -
UDP-N-acetylmuramoyl-L-alanyl-D-glutamate:meso-2,6- | ATP + meso-2,6-Diaminopimelate + UDP-N-acetylmuramoyl-L-alanyl-D-glutamate → ADP + Phosphate + H+ + UDP-N-acetylmuramoyl-L-alanyl-D-gamma-glutamyl-meso-2-6-diaminopimelate | cytosol | 6.3.2.13 | peg.1520 | -
UDP-N-acetylmuramoyl-L-alanyl-D-glutamyl-meso-2,6- | ATP + Ala-Ala + UDP-N-acetylmuramoyl-L-alanyl-D-gamma-glutamyl-meso-2-6-diaminopimelate → ADP + Phosphate + H+ + UDP-N-acetylmuramoyl-L-alanyl-D-glutamyl-6-carboxy-L-lysyl-D-alanyl- D-alanine | cytosol | 6.3.2.10 | peg.457 | -
UDPMurAc(oyl-L-Ala-D-gamma-Glu-L-Lys-D-Ala-D-Ala):undecaprenyl- | Undecaprenylphosphate + UDP-N-acetylmuramoyl-L-alanyl-D-glutamyl-6-carboxy-L-lysyl-D-alanyl- D-alanine ⇌ UMP + Undecaprenyl-diphospho-N-acetylmuramoyl-L-alanyl-D-glutamyl-meso-2-6-diaminopimeloyl-D-alanyl-D-alanine | cytosol | 2.7.8.13 | peg.1521 | -
dCTP:uridine 5'-phosphotransferase | Uridine + dCTP ⇌ UMP + dCDP | cytosol | 2.7.1.48 | peg.2736 | -
Uridine 5'-monophosphate phosphohydrolase | H2O + UMP → Phosphate + H+ + Uridine | cytosol | 3.1.3.5 | (peg.784) or (peg.733) | -
dGTP:uridine 5'-phosphotransferase | dGTP + Uridine ⇌ UMP + dGDP | cytosol | 2.7.1.48 | peg.2736 | -
ITP:uridine 5'-phosphotransferase | ITP + Uridine ⇌ IDP + UMP | cytosol | 2.7.1.48 | peg.2736 | -
ATP:nucleoside-diphosphate phosphatransferase | ATP + IDP ⇌ ADP + ITP | cytosol | 2.7.4.6 | peg.2277 | -
ITP diphosphohydrolase | H2O + ITP → Phosphate + H+ + IDP | cytosol | 3.6.1.5 | peg.2839 | -
ITP:cytidine 5'-phosphotransferase | ITP + Cytidine ⇌ CMP + IDP | cytosol | 2.7.1.48 | peg.2736 | -
TECA4S | H2O + 30 UDP-glucose + 30 UDP-N-acetyl-D-galactosamine ⇌ 30 UDP + 30 UMP + tcam | cytosol | - | (peg.3574) or (peg.3575) | -
UTP:uridine 5'-phosphotransferase | UTP + Uridine ⇌ UDP + UMP | cytosol | 2.7.1.48 | peg.2736 | -
dUTP:uridine 5'-phosphotransferase | Uridine + dUTP ⇌ UMP + dUDP | cytosol | 2.7.1.48 | peg.2736 | -
dATP:uridine 5'-phosphotransferase | dATP + Uridine ⇌ UMP + dADP | cytosol | 2.7.1.48 | peg.2736 | -
UMP transport in via proton symport | H+ [extracellular] + UMP [extracellular] ⇌ H+ [cytosol] + UMP [cytosol] | several | - | (BIOLOGIN) or (OPEN) or (PROBLEM) | -
ATP:nucleoside-phosphate phosphotransferase | ATP + UMP ⇌ ADP + UDP | cytosol | 2.7.4.4 | peg.1654 | -
dTTP:uridine 5'-phosphotransferase | Uridine + TTP ⇌ UMP + dTDP | cytosol | 2.7.1.48 | peg.2736 | -
ATP:uridine 5'-phosphotransferase | ATP + Uridine ⇌ ADP + UMP | cytosol | 2.7.1.48 | peg.2736 | -
UDP-N-acetylglucosamine:undecaprenylphosphate N-acetylglucosamine -1-phosphate transferase | UDP-N-acetylglucosamine + Undecaprenylphosphate ⇌ UMP + Undecaprenyl diphospho N-acetyl-glucosamine | cytosol | 2.7.8.33 | peg.3559 | -
GTP:uridine 5'-phosphotransferase | GTP + Uridine ⇌ GDP + UMP | cytosol | 2.7.1.48 | peg.2736 | -
teichuronic acid (n=45), unlinked, GalNAc-GlcA repeated | 45 UDPglucuronate + 45 UDP-N-acetyl-D-galactosamine ⇌ 45 UDP + 45 H+ + 45 UMP + teichuronic acid (GlcA + GalNac, 45 repeating unit) | cytosol | - | peg.3560 and peg.3561 and peg.3562 and peg.3563 and peg.3565 and peg.3566 and peg.3567 | -
UDP-N-acetyl-D-mannosamine:N-acetyl-beta-D- | UDP-N-acetyl-D-mannosamine + Undecaprenyl diphospho N-acetyl-glucosamine ⇌ UDP + N-Acetyl-beta-D-mannosaminyl-1,4-N-acetyl-D- glucosaminyldiphosphoundecaprenol | cytosol | 2.4.1.187 | peg.3582 | -
CDP-glycerol:poly(glycerophosphate) glycerophosphotransferase | 45 CDPglycerol + N-Acetyl-beta-D-mannosaminyl-1,4-N-acetyl-D- glucosaminyldiphosphoundecaprenol ⇌ 45 CMP + Prenol-45n teichoic acid | cytosol | 2.7.8.12 | peg.3583 and peg.3579 | -
Poly(glycerol-phosphate) alpha-glucosyltransferase | 45 UDP-glucose + Prenol-45n teichoic acid ⇌ 45 UDP + Prenol-45n teichoic acid-glucose substituted | cytosol | 2.4.1.52 | peg.3580 | -
Teichoic acid (glucose substituted) export | Prenol-45n teichoic acid-glucose substituted + Peptidoglycan polymer (n-1 subunits) ⇌ Undecaprenylphosphate + glycerol teichoic acid (n=45), linked, glucose substituted | cytosol | 3.6.3.40 | peg.3577 and peg.3578 | -
Teichoic acid (unsubstituted) export | Prenol-45n teichoic acid + Peptidoglycan polymer (n-1 subunits) ⇌ Undecaprenylphosphate + glycerol teichoic acid (n=45), linked, unsubstituted | cytosol | 3.6.3.40 | peg.3577 and peg.3578 | -
Teichoic acid (D-alanine substituted) export | Prenol-45n teichoic acid-alanine substituted + Peptidoglycan polymer (n-1 subunits) ⇌ Undecaprenylphosphate + glycerol teichoic acid (n=45), linked, D-ala substituted | cytosol | 3.6.3.40 | peg.3577 and peg.3578 | -
Cell wall biosynthesis | 0.0145 tcam + 0.453 Peptidoglycan polymer (n subunits) + 0.016 glycerol teichoic acid (n=45), linked, unsubstituted + 0.0112 glycerol teichoic acid (n=45), linked, D-ala substituted + 0.00808 glycerol teichoic acid (n=45), linked, glucose substituted ⇌ Cell wall of B. subtilis + 0.48828 Peptidoglycan polymer (n-1 subunits) | cytosol | - | peg.591 | -
Peptidoglycan subunit synthesis | Undecaprenyl-diphospho-N-acetylmuramoyl--N-acetylglucosamine-L-ala-D-glu-meso-2-6-diaminopimeloyl-D-ala-D-ala + Peptidoglycan polymer (n-1 subunits) ⇌ Bactoprenyl diphosphate + Peptidoglycan polymer (n subunits) | cytosol | - | (peg.2504) or (peg.1698) | -
Undecaprenyl-diphosphate phosphohydrolase | H2O + Bactoprenyl diphosphate → Phosphate + H+ + Undecaprenylphosphate | cytosol | 3.6.1.27 | peg.3118 | -
D-alanine-poly(phosphoribitol) ligase | 45 ATP + 45 D-Alanine + Prenol-45n teichoic acid → 45 PPi + 45 AMP + Prenol-45n teichoic acid-alanine substituted | cytosol | 6.1.1.13 | peg.3855 and peg.3856 and peg.3857 and peg.3858 | -
ATP:dTMP phosphotransferase | ATP + dTMP ⇌ ADP + dTDP | cytosol | 2.7.4.9 | peg.28 | -
NAD kinase (dTTP) | NAD + TTP ⇌ NADP + dTDP | cytosol | 2.7.1.23 | peg.1162 | -
ATP:nucleoside-diphosphate phosphatransferase | ATP + dTDP ⇌ ADP + TTP | cytosol | 2.7.4.6 | peg.2277 | -
dTTP:alpha-D-glucose-1-phosphate thymidylyltransferase | Glucose-1-phosphate + TTP ⇌ PPi + dTDPglucose | cytosol | 2.7.7.24 | peg.3789 | -
dTDPglucose 4,6-hydro-lyase | dTDPglucose → H2O + dTDP-4-oxo-6-deoxy-D-glucose | cytosol | 4.2.1.46 | peg.3788 | -
dTTP:cytidine 5'-phosphotransferase | TTP + Cytidine ⇌ CMP + dTDP | cytosol | 2.7.1.48 | peg.2736 | -
DNA synthesis | 0.884 dATP + 0.6692 dGTP + 0.6684 dCTP + 0.8807 TTP ⇌ 3.1023 PPi + DNA | cytosol | - | (peg.1 and peg.2902 and peg.4050 and peg.2239 and peg.2926 and peg.2525 and peg.2901 and peg.2 and peg.19 and peg.2559 and peg.31 and peg.663 and peg.662 and peg.1661 and peg.1573 and peg.4096 and peg.7 and peg.6 and peg.2283 and peg.1813 and peg.1812 and peg.1596 and peg.1614 and peg.2326 and peg.2325 and peg.606 and peg.2055) or (peg.1 and peg.2902 and peg.4050 and peg.2239 and peg.2926 and peg.2525 and peg.2901 and peg.2 and peg.19 and peg.2559 and peg.31 and peg.663 and peg.662 and peg.1661 and peg.1573 and peg.4096 and peg.7 and peg.6 and peg.2283 and peg.1813 and peg.1812 and peg.1596 and peg.1614 and peg.2326 and peg.2325 and peg.606 and peg.1342) | -
NAD kinase (dATP) | NAD + dATP ⇌ NADP + dADP | cytosol | 2.7.1.23 | peg.1162 | -
guanylate kinase (GMP:dATP) | dATP + GMP ⇌ GDP + dADP | cytosol | 2.7.4.8 | peg.1570 | -
dATP:cytidine 5'-phosphotransferase | dATP + Cytidine ⇌ CMP + dADP | cytosol | 2.7.1.48 | peg.2736 | -
ATP:nucleoside-diphosphate phosphatransferase | ATP + dADP ⇌ ADP + dATP | cytosol | 2.7.4.6 | peg.2277 | -
ATP:AMP phosphotransferase | ATP + dAMP ⇌ ADP + dADP | cytosol | 2.7.4.3 | peg.137 | -
dUTP:cytidine 5'-phosphotransferase | dUTP + Cytidine ⇌ CMP + dUDP | cytosol | 2.7.1.48 | peg.2736 | -
ATP:nucleoside-diphosphate phosphatransferase | ATP + dUDP ⇌ ADP + dUTP | cytosol | 2.7.4.6 | peg.2277 | -
dUTP nucleotidohydrolase | H2O + dUTP → PPi + dUMP | cytosol | 3.6.1.19 | (peg.1770) or (peg.2006) | -
5,10-Methylenetetrahydrofolate:dUMP C-methyltransferase | 5-10-Methylenetetrahydrofolate + dUMP → dTMP + Dihydrofolate | cytosol | 2.1.1.45 | (peg.1772) or (peg.2188) | -
dTMP transport in/out via proton symport | H+ [extracellular] + dTMP [extracellular] ⇌ H+ [cytosol] + dTMP [cytosol] | several | - | (BIOLOGIN) or (OPEN) or (PROBLEM) | -
ATP:thymidine 5'-phosphotransferase | ATP + Thymidine ⇌ ADP + dTMP | cytosol | 2.7.1.21 | peg.3713 | -
Thymidylate 5'-phosphohydrolase | H2O + dTMP → Phosphate + H+ + Thymidine | cytosol | 3.1.3.5 | (peg.784) or (peg.733) | -
Thymidine:orthophosphate deoxyribosyltransferase | Phosphate + H+ + Thymidine ⇌ Thymine + deoxyribose-1-phosphate | cytosol | 2.4.2.4 | (MANUAL) or (OPEN) or (PROBLEM) | -
Deoxyinosine:orthophosphate ribosyltransferase | Phosphate + H+ + Deoxyinosine ⇌ HYXN + deoxyribose-1-phosphate | cytosol | 2.4.2.1 | (peg.2354) or (peg.1967) | -
Hypoxanthine ion-coupled transport | H+ [extracellular] + HYXN [extracellular] ⇌ H+ [cytosol] + HYXN [cytosol] | several | - | (peg.3002) or (peg.637) or (peg.3249 and peg.3250) or (peg.2211) or (peg.3799) | -
inosine:orthophosphate ribosyltransferase | Phosphate + H+ + Inosine ⇌ HYXN + Ribose 1-phosphate | cytosol | 2.4.2.1 | (peg.2354) or (peg.1967) | -
IMP:pyrophosphate phosphoribosyltransferase | PRPP + HYXN → PPi + IMP | cytosol | 2.4.2.8 | peg.68 | -
IMP:NAD+ oxidoreductase | H2O + NAD + IMP ⇌ NADH + H+ + XMP | cytosol | 1.1.1.205 | peg.9 | -
Xanthosine-5'-phosphate:L-glutamine amido-ligase (AMP-forming) | H2O + ATP + L-Glutamine + XMP → PPi + AMP + L-Glutamate + H+ + GMP | cytosol | 6.3.5.2 | peg.636 | -
L-Leucine:2-oxoglutarate aminotransferase | 2-Oxoglutarate + L-Leucine ⇌ L-Glutamate + 4MOP | cytosol | 2.6.1.6 | (peg.240) or (peg.3860) | -
N2-Acetyl-L-ornithine:2-oxoglutarate aminotransferase | 2-Oxoglutarate + N-Acetylornithine ⇌ L-Glutamate + 2-Acetamido-5-oxopentanoate | cytosol | 2.6.1.11 | peg.1123 | -
N-Formimino-L-glutamate formiminohydrolase | L-Glutamate + Formamide → H2O + N-Formimino-L-glutamate | cytosol | 3.5.3.8 | peg.3943 | -
4-Aminobutanoate:2-oxoglutarate aminotransferase | 2-Oxoglutarate + GABA ⇌ L-Glutamate + 4-Oxobutanoate | cytosol | 2.6.1.19 | peg.391 | -
L-Glutamate:ferredoxin oxidoreductase (transaminating) | 2 L-Glutamate + Oxidizedferredoxin ⇌ 2-Oxoglutarate + L-Glutamine + 2 H+ + Reducedferredoxin | cytosol | 1.4.7.1 | peg.660 | -
2-oxoglutarate transport in via proton symport | 2-Oxoglutarate [extracellular] + H+ [extracellular] ⇌ 2-Oxoglutarate [cytosol] + H+ [cytosol] | several | 2.A.1.6.- | (peg.1858) or (peg.757) or (peg.2779) | -
2-Oxoglutarate carboxy-lyase | 2-Oxoglutarate + H+ → CO2 + 4-Oxobutanoate | cytosol | 4.1.1.71 | peg.3085 | -
Succinate-semialdehyde:NADP+ oxidoreductase | H2O + NADP + 4-Oxobutanoate ⇌ NADPH + Succinate + 2 H+ | cytosol | 1.2.1.16 | peg.392 | -
succinate transporter in/out via proton symport | Succinate [extracellular] + H+ [extracellular] ⇌ Succinate [cytosol] + H+ [cytosol] | several | 2.A.56.-.- | peg.444 and peg.447 | -
Succinyl-CoA:3-oxo-acid CoA-transferase | Succinyl-CoA + Acetoacetate ⇌ Succinate + Acetoacetyl-CoA | cytosol | 2.8.3.5 | peg.3903 and peg.3904 | -
Succinate:CoA ligase (ADP-forming) | ATP + CoA + Succinate ⇌ ADP + Phosphate + Succinyl-CoA | cytosol | 6.2.1.5 | peg.1611 and peg.1612 | -
succinyl-CoA:enzyme N6-(dihydrolipoyl)lysine S-succinyltransferase | Succinyl-CoA + Dihydrolipoamide ⇌ CoA + S-Succinyldihydrolipoamide | cytosol | 2.3.1.61 | peg.1941 | -
3-Carboxy-1-hydroxypropyl-ThPP:lipoamde | Lipoamide + 3-Carboxy-1-hydroxypropyl-ThPP ⇌ TPP + S-Succinyldihydrolipoamide | cytosol | 1.2.4.2 | peg.1942 | -
pyruvate:thiamin diphosphate acetaldehydetransferase | Pyruvate + TPP + H+ → CO2 + 2-Hydroxyethyl-ThPP | cytosol | 1.2.4.1 | (peg.1460 and peg.1461) or (peg.2833 and peg.2834) or (peg.3608) | -
2-(alpha-Hydroxyethyl)thiamine diphosphate:lipoamide | Lipoamide + 2-Hydroxyethyl-ThPP ⇌ TPP + S-Acetyldihydrolipoamide | cytosol | 1.2.4.1 | peg.1460 and peg.1461 | -
rxn07431 | Lipoamide + 2-Methyl-1-hydroxypropyl-TPP ⇌ TPP + S-(2-Methylpropionyl)-dihydrolipoamide | cytosol | 1.2.4.4 | peg.2408 and peg.2409 | -
rxn07430 | TPP + H+ + 3-Methyl-2-oxobutanoate → CO2 + 2-Methyl-1-hydroxypropyl-TPP | cytosol | 1.2.4.4 | peg.2408 and peg.2409 | -
rxn07435 | Lipoamide + 2-Methyl-1-hydroxybutyl-TPP ⇌ TPP + S-(2-Methylbutanoyl)-dihydrolipoamide-E | cytosol | 1.2.4.4 | peg.2408 and peg.2409 | -
2-Acetolactate pyruvate-lyase (carboxylating) | TPP + ALCTT ⇌ Pyruvate + 2-Hydroxyethyl-ThPP | cytosol | 2.2.1.6 | (peg.2833 and peg.2834) or (peg.3608) | -
1-Deoxy-D-xylulose-5-phosphate pyruvate-lyase (carboxylating) | Pyruvate + H+ + Glyceraldehyde3-phosphate → CO2 + 1-deoxy-D-xylulose5-phosphate | cytosol | 2.2.1.7 | peg.2431 | -
1-Deoxy-D-xylulose-5-phosphate isomeroreductase | NADP + 2-C-methyl-D-erythritol4-phosphate ⇌ NADPH + H+ + 1-deoxy-D-xylulose5-phosphate | cytosol | 1.1.1.267 | peg.1658 | -
cellobiose transport via PEP:Pyr PTS | Phosphoenolpyruvate [cytosol] + CELB [extracellular] ⇌ Pyruvate [cytosol] + cellobiose 6-phoshate [cytosol] | several | 2.7.1.69 | (peg.3844 and peg.3862 and peg.3864) or (peg.3862 and peg.3863 and peg.3864) or (peg.581 and peg.582 and peg.583) | -
Pyruvate:oxygen 2-oxidoreductase (phosphorylating) | O2 + Phosphate + Pyruvate + 2 H+ → CO2 + H2O2 + Acetylphosphate | cytosol | 1.2.3.3 | peg.434 | -
ATP:acetate phosphotransferase | ATP + Acetate + H+ ⇌ ADP + Acetylphosphate | cytosol | 2.7.2.1 | peg.2950 | -
Acetyl-CoA:orthophosphate acetyltransferase | Phosphate + Acetyl-CoA + H+ ⇌ CoA + Acetylphosphate | cytosol | 2.3.1.8 | peg.3772 | -
Acetyl phosphate phosphohydrolase | H2O + Acetylphosphate → Phosphate + Acetate + 2 H+ | cytosol | 3.6.1.7 | peg.764 | -
Acetate:CoA ligase (AMP-forming) | ATP + CoA + Acetate + H+ → PPi + AMP + Acetyl-CoA | cytosol | 6.2.1.1 | (peg.2959) or (peg.2971) | -
Acetyl-CoA:D-glucosamine-1-phosphate N-acetyltransferase | Acetyl-CoA + D-Glucosamine1-phosphate → CoA + H+ + N-Acetyl-D-glucosamine1-phosphate | cytosol | 2.3.1.157 | peg.50 | -
UTP:N-acetyl-alpha-D-glucosamine-1-phosphate uridylyltransferase | UTP + N-Acetyl-D-glucosamine1-phosphate ⇌ PPi + UDP-N-acetylglucosamine | cytosol | 2.7.7.23 | peg.50 | -
UDP-N-acetyl-D-glucosamine 2-epimerase | H2O + UDP-N-acetylglucosamine ⇌ UDP + N-Acetyl-D-mannosamine | cytosol | 5.1.3.14 | peg.3572 | -
N-acetyl-D-mannosamine proton symport | H+ [extracellular] + N-Acetyl-D-mannosamine [extracellular] ⇌ H+ [cytosol] + N-Acetyl-D-mannosamine [cytosol] | several | - | (BIOLOGIN) or (OPEN) or (PROBLEM) | -
N-Acetylneuraminate pyruvate-lyase (pyruvate-phosphorylating) | H2O + Phosphoenolpyruvate + N-Acetyl-D-mannosamine → Phosphate + H+ + Neu5Ac | cytosol | 2.5.1.56 | peg.3792 | -
N-acetylneuraminate proton symport | H+ [extracellular] + Neu5Ac [extracellular] ⇌ H+ [cytosol] + Neu5Ac [cytosol] | several | - | (BIOLOGIN) or (OPEN) or (PROBLEM) | -
CTP:N-acylneuraminate cytidylyltransferase | CTP + Neu5Ac → PPi + CMP-N-acetylneuraminate | cytosol | 2.7.7.43 | peg.3790 | -
N-Acetylneuraminate pyruvate-lyase | Neu5Ac ⇌ Pyruvate + N-Acetyl-D-mannosamine | cytosol | 4.1.3.3 | GROWMATCH | -
Pyruvate transport via proton symport | Pyruvate [extracellular] + H+ [extracellular] ⇌ Pyruvate [cytosol] + H+ [cytosol] | several | - | (BIOLOGIN) or (OPEN) or (PROBLEM) | -
Galactitol transport via PEP:Pyr PTS | Phosphoenolpyruvate [cytosol] + Dulcose [extracellular] ⇌ Pyruvate [cytosol] + Galactitol 1-phosphate [cytosol] | several | - | (BIOLOGIN) or (OPEN) or (PROBLEM) | -
L-Alanine:NAD+ oxidoreductase (deaminating) | H2O + NAD + L-Alanine ⇌ NADH + NH3 + Pyruvate + H+ | cytosol | 1.4.1.1 | peg.3196 | -
D-glucosamine transport via PEP:Pyr PTS | Phosphoenolpyruvate [cytosol] + GLUM [extracellular] ⇌ Pyruvate [cytosol] + D-Glucosamine phosphate [cytosol] | several | 2.7.1.69 | peg.1392 and peg.1393 and peg.236 | -
Pyruvate:carbon-dioxide ligase (ADP-forming) | ATP + Pyruvate + H2CO3 ⇌ ADP + Phosphate + Oxaloacetate + H+ | cytosol | 6.4.1.1 | peg.1488 | -